One subsystem of Path2Models BMID000000142125, a genome-scale metabolic model of Blattabacterium sp. (Panesthia angustipennis spadica) str. BPAA: 24 reactions and 10 genes.
The model assigns no subsystems; reactions are grouped by the KEGG pathway of their KEGG reaction, so a group may be only a fragment of its pathway. Arrows are two-way because the pipeline did not curate directions.

1. R03898, EC 4.2.1.35
   H2O + citraconate(2-) <=> D-erythro-3-methylmalate(2-)  (intracellular)
   Genes: BPAA_564 or BPAA_565
   KEGG R03898

2. (2R,3S)-3-methylmalate:NAD+ oxidoreductase, EC 1.1.1.85, 1.1.1.n5
   NADH(2-) + CO(2) + 2-oxobutanoate <=> D-erythro-3-methylmalate(2-) + NAD(+)  (intracellular)
   Genes: BPAA_563
   KEGG R00994

3. 3-Isopropylmalate:NAD+ oxidoreductase, EC 1.1.1.85
   H(+) + NADH(2-) + (2S)-2-isopropyl-3-oxosuccinate(2-) <=> NAD(+) + (2R,3S)-3-isopropylmalate(2-)  (intracellular)
   Genes: BPAA_563
   KEGG R04426

4. 3-Isopropylmalate hydro-lyase, EC 4.2.1.33
   (2R,3S)-3-isopropylmalate(2-) <=> 2-isopropylmaleate(2-) + H2O  (intracellular)
   Genes: BPAA_564 or BPAA_565
   KEGG R04001

5. 2-Isopropylmalate hydro-lyase, EC 4.2.1.33
   (2S)-2-isopropylmalate(2-) <=> 2-isopropylmaleate(2-) + H2O  (intracellular)
   Genes: BPAA_564 or BPAA_565
   KEGG R03968

6. L-leucine:NAD+ oxidoreductase (deaminating), EC 1.4.1.9
   H(+) + NADH(2-) + NH4(+) + 4-methyl-2-oxopentanoate <=> L-leucine zwitterion + H2O + NAD(+)  (intracellular)
   Genes: BPAA_188
   KEGG R01088

7. L-Leucine:2-oxoglutarate aminotransferase, EC 2.6.1.42, 2.6.1.6, 2.6.1.67
   4-methyl-2-oxopentanoate + L-glutamate <=> L-leucine zwitterion + 2-oxoglutarate  (intracellular)
   Genes: BPAA_188
   KEGG R01090

8. L-Valine:2-oxoglutarate aminotransferase, EC 2.6.1.42, 2.6.1.6
   3-methyl-2-oxobutanoate + L-glutamate <=> L-valine zwitterion + 2-oxoglutarate  (intracellular)
   Genes: BPAA_188
   KEGG R01214

9. L-Isoleucine:2-oxoglutarate aminotransferase, EC 2.6.1.42, 2.6.1.67
   2-oxoglutarate + L-isoleucine zwitterion <=> (S)-3-methyl-2-oxovalerate + L-glutamate  (intracellular)
   Genes: BPAA_188
   KEGG R02199

10. (R)-2,3-Dihydroxy-3-methylpentanoate hydro-lyase, EC 4.2.1.9
   H2O + (S)-3-methyl-2-oxovalerate <=> (2R,3R)-2,3-dihydroxy-3-methylpentanoate  (intracellular)
   Genes: BPAA_080
   KEGG R05070

11. (R)-2,3-Dihydroxy-3-methylpentanoate:NADP+ oxidoreductase (isomerizing), EC 1.1.1.86
   H(+) + (R)-3-hydroxy-3-methyl-2-oxopentanoate + NADPH <=> (2R,3R)-2,3-dihydroxy-3-methylpentanoate + NADP(+)  (intracellular)
   Genes: BPAA_083
   KEGG R05068

12. (R)-2,3-Dihydroxy-3-methylbutanoate:NADP+ oxidoreductase (isomerizing), EC 1.1.1.86
   H(+) + 3-hydroxy-3-methyl-2-oxobutanoate + NADPH <=> NADP(+) + 2,3-dihydroxy-3-methylbutanoate  (intracellular)
   Genes: BPAA_083
   KEGG R04440

13. 2,3-Dihydroxy-3-methylbutanoate hydro-lyase, EC 4.2.1.9
   2,3-dihydroxy-3-methylbutanoate <=> H2O + 3-methyl-2-oxobutanoate  (intracellular)
   Genes: BPAA_080
   KEGG R01209, R04441

14. acetyl-CoA:3-methyl-2-oxobutanoate C-acetyltransferase (thioester-hydrolysing, carboxymethyl-forming), EC 2.3.3.13, 4.1.3.12
   H2O + acetyl-CoA(4-) + 3-methyl-2-oxobutanoate <=> H(+) + CoA + (2S)-2-isopropylmalate(2-)  (intracellular)
   Genes: BPAA_566
   KEGG R01213

15. L-Valine:pyruvate aminotransferase, EC 2.6.1.66
   3-methyl-2-oxobutanoate + L-alanine zwitterion <=> L-valine zwitterion + pyruvate  (intracellular)
   Genes: BPAA_188
   KEGG R01215

16. pyruvate:2-oxobutanoate acetaldehydetransferase (decarboxylating), EC 2.2.1.6, 4.1.3.18
   H(+) + 2-oxobutanoate + pyruvate <=> (S)-2-hydroxy-2-ethyl-3-oxobutanoate + CO(2)  (intracellular)
   Genes: BPAA_081 or BPAA_082
   KEGG R08648

17. (S)-2-Aceto-2-hydroxybutanoate:NADP+ oxidoreductase (isomerizing), EC 1.1.1.86, 5.4.99.3
   (S)-2-hydroxy-2-ethyl-3-oxobutanoate <=> (R)-3-hydroxy-3-methyl-2-oxopentanoate  (intracellular)
   Genes: BPAA_083
   KEGG R05069

18. pyruvate:pyruvate acetaldehydetransferase (decarboxylating), EC 2.2.1.6, 4.1.3.18
   H(+) + 2 pyruvate <=> CO(2) + 2-acetyllactate  (intracellular)
   Genes: BPAA_081 or BPAA_082
   KEGG R00006, R00226

19. 2-Acetolactate methylmutase, EC 1.1.1.86, 5.4.99.3
   3-hydroxy-3-methyl-2-oxobutanoate <=> 2-acetyllactate  (intracellular)
   Genes: BPAA_083
   KEGG R03052, R05071

20. R01652, EC 1.1.1.85
   H(+) + (2S)-2-isopropyl-3-oxosuccinate(2-) <=> CO(2) + 4-methyl-2-oxopentanoate  (intracellular)
   Genes: BPAA_563
   KEGG R01652

21. L-Valine:NAD+ oxidoreductase(deaminating), EC 1.4.1.23, 1.4.1.9
   H(+) + NADH(2-) + NH4(+) + 3-methyl-2-oxobutanoate <=> L-valine zwitterion + H2O + NAD(+)  (intracellular)
   Genes: BPAA_188
   KEGG R01434

22. L-Isoleucine:NAD+ oxidoreductase(deaminating), EC 1.4.1.9
   H2O + L-isoleucine zwitterion + NAD(+) <=> H(+) + NADH(2-) + NH4(+) + (S)-3-methyl-2-oxovalerate  (intracellular)
   Genes: BPAA_188
   KEGG R02196

23. L-threonine ammonia-lyase (2-oxobutanoate-forming), EC 4.3.1.19
   NH4(+) + 2-oxobutanoate <=> L-threonine zwitterion  (intracellular)
   Genes: BPAA_084
   KEGG R00996

24. (R)-2-Methylmalate hydro-lyase, EC 4.2.1.35
   H2O + citraconate(2-) <=> D-citramalate(2-)  (intracellular)
   Genes: BPAA_564 or BPAA_565
   KEGG R03896

Subsystem: Valine, leucine and isoleucine biosynthesis